Phenylalanine, tyrosine and tryptophan biosynthesis in an organism or community that the file does not name
Subsystem of myb71_corrected (jotech/gapseq), a genome-scale metabolic model of an organism or community that the file does not name. It holds 19 reactions and 24 genes.
The model file names no subsystems; reactions are grouped by the subsystem or pathway that their identifiers have in BiGG, VMH, KEGG or MetaCyc, so a group may be only a fragment of its pathway.

1. ATP:shikimate 3-phosphotransferase (rxn01739_c0), EC 2.7.1.71
   ATP + Shikimate -> ADP + H+ + 3-phosphoshikimate  (cytosol_0)
   Genes: fig|6666666.289771.peg.2685

2. Phosphoenolpyruvate 3 phosphoshikimate 5 O 1 carboxyvinyl transferase (rxn02476_c0), EC 2.5.1.19
   Phosphoenolpyruvate + 3-phosphoshikimate <-> Phosphate + 5-O--1-Carboxyvinyl-3-phosphoshikimate  (cytosol_0)
   Genes: unknown gene

3. 5 O 1 Carboxyvinyl 3 phosphoshikimate phosphate lyase chorismate forming (rxn01255_c0), EC 4.2.3.5
   5-O--1-Carboxyvinyl-3-phosphoshikimate -> Phosphate + Chorismate  (cytosol_0)
   Genes: fig|6666666.289771.peg.498

4. Chorismate pyruvate-lyase (amino-accepting) (rxn00727_c0), EC 4.1.3.27
   L-Glutamine + Chorismate -> Pyruvate + L-Glutamate + H+ + Anthranilate  (cytosol_0)
   Genes: (fig|6666666.289771.peg.2003) and (fig|6666666.289771.peg.2003)

5. N 5 Phospho D ribosylanthranilate pyrophosphate phosphoribosyl transferase (rxn00791_c0), EC 2.4.2.18
   Anthranilate + PRPP -> PPi + H+ + N-5-phosphoribosyl-anthranilate  (cytosol_0)
   Genes: fig|6666666.289771.peg.1552

6. N-(5-Phospho-beta-D-ribosyl)anthranilate ketol-isomerase (rxn02508_c0), EC 5.3.1.24
   N-5-phosphoribosyl-anthranilate <-> 1-(2-carboxyphenylamino)-1-deoxyribulose 5-phosphate  (cytosol_0)
   Genes: fig|6666666.289771.peg.2823

7. 1 2 Carboxyphenylamino 1 deoxy D ribulose 5 phosphate carboxy lyasecyclizing (rxn02507_c0), EC 4.1.1.48
   H+ + 1-(2-carboxyphenylamino)-1-deoxyribulose 5-phosphate -> H2O + CO2 + Indoleglycerol phosphate  (cytosol_0)
   Genes: fig|6666666.289771.peg.1553

8. 1S 2R 1 C indol 3 ylglycerol 3 phosphate D glyceraldehyde 3 phosphate lyase (rxn01682_c0), EC 4.1.2.8, 4.2.1.20
   Indoleglycerol phosphate <-> Glyceraldehyde3-phosphate + indol  (cytosol_0)
   Genes: (((fig|6666666.289771.peg.5278) or (fig|6666666.289771.peg.5361) or (fig|6666666.289771.peg.2822)) and (fig|6666666.289771.peg.2820)) or (fig|6666666.289771.peg.897)

9. L serine hydro lyase adding indole L tryptophan forming (rxn00474_c0), EC 4.2.1.122, 4.2.1.20
   L-Serine + indol <-> H2O + L-Tryptophan  (cytosol_0)
   Genes: (((fig|6666666.289771.peg.2822) or (fig|6666666.289771.peg.5361) or (fig|6666666.289771.peg.5278)) and (fig|6666666.289771.peg.2820)) or (fig|6666666.289771.peg.897)

10. chorismate pyruvate lyase amino accepting anthranilate forming (rxn00726_c0), EC 4.1.3.27
   NH3 + Chorismate -> H2O + Pyruvate + H+ + Anthranilate  (cytosol_0)
   Genes: (fig|6666666.289771.peg.2003) and (fig|6666666.289771.peg.2003)

11. Shikimate NADP plus 3 oxidoreductase (rxn01740_c0), EC 1.1.1.25, 1.1.1.282
   NADP + Shikimate <-> NADPH + H+ + 3-Dehydroshikimate  (cytosol_0)
   Genes: ((fig|6666666.289771.peg.988) or (fig|6666666.289771.peg.2782)) or (fig|6666666.289771.peg.5004)

12. L arogenate 2 oxoglutarate aminotransferase (rxn01270_c0), EC 2.6.1.57, 2.6.1.78
   Oxaloacetate + Pretyrosine <-> L-Aspartate + Prephenate  (cytosol_0)
   Genes: ((fig|6666666.289771.peg.2597) or (fig|6666666.289771.peg.738)) or (fig|6666666.289771.peg.4790)

13. Prephenate:NAD+ oxidoreductase(decarboxylating) (rxn01268_c0), EC 1.3.1.12
   NAD + Prephenate -> NADH + CO2 + p-hydroxyphenylpyruvate  (cytosol_0)
   Genes: (fig|6666666.289771.peg.2598) or (fig|6666666.289771.peg.3838)

14. Prephenate:NADP+ oxidoreductase(decarboxylating) (rxn01269_c0), EC 1.3.1.13
   NADP + Prephenate -> NADPH + CO2 + p-hydroxyphenylpyruvate  (cytosol_0)
   Genes: (fig|6666666.289771.peg.2598) or (fig|6666666.289771.peg.3838)

15. prephenate hydro lyase decarboxylating phenylpyruvate forming (rxn01000_c0), EC 4.2.1.51, 4.2.1.91
   H+ + Prephenate -> H2O + CO2 + Phenylpyruvate  (cytosol_0)
   Genes: (fig|6666666.289771.peg.15) or (fig|6666666.289771.peg.2746)

16. L arogenate hydro lyase decarboxylating L phenylalanine forming (rxn00490_c0), EC 4.2.1.51, 4.2.1.91
   H+ + Pretyrosine -> H2O + CO2 + L-Phenylalanine  (cytosol_0)
   Genes: fig|6666666.289771.peg.2746

17. Phosphoenolpyruvate D erythrose 4 phosphate C 1 carboxyvinyltransferase phosphate hydrolysing 2 carboxy 2 oxoethyl forming (rxn01332_c0), EC 2.5.1.54, 4.1.2.15
   H2O + Phosphoenolpyruvate + D-Erythrose4-phosphate -> Phosphate + DAHP  (cytosol_0)
   Genes: (fig|6666666.289771.peg.1505) and unknown genes

18. 2 Dehydro 3 deoxy D arabino heptonate 7 phosphate phosphate lyase cyclyzing (rxn02212_c0), EC 4.2.3.4
   DAHP -> Phosphate + 5-Dehydroquinate  (cytosol_0)
   Genes: fig|6666666.289771.peg.2684

19. 3-Dehydroquinate hydro-lyase (rxn02213_c0), EC 4.2.1.10
   5-Dehydroquinate -> H2O + 3-Dehydroshikimate  (cytosol_0)
   Genes: fig|6666666.289771.peg.1179